BO (cumbof/muODE): PWY2
Organism: an organism or community that the file does not name
4 reactions and 1 gene.

- 2 H2O2 → 2 H2O + O2 in the cytosol. hydrogen-peroxide:hydrogen-peroxide oxidoreductase (EC 1.11.1.6, 1.11.1.21), encoded by CP012938_1_1990.
- H2O2 + Methanol → 2 H2O + Formaldehyde in the cytosol. methanol:hydrogen-peroxide oxidoreductase (EC 1.11.1.6, 1.11.1.21), encoded by CP012938_1_1990.
- 3 O2 + 2 3-Hydroxyanthranilate → 3 H2O2 + Cinnavalininate in the cytosol. Hydorogen-peroxide:hydrogen-peroxide oxidoreductase (EC 1.11.1.6, 1.11.1.21), encoded by CP012938_1_1990.
- 4 O2 + 2 3-Hydroxyanthranilate → 2 H+ + 2 H2O2 + 2 O2- + Cinnavalininate in the cytosol. Hydorogen-peroxide:hydrogen-peroxide oxidoreductase (EC 1.11.1.6, 1.11.1.21), encoded by CP012938_1_1990.